One subsystem of Path2Models BMID000000140595, a genome-scale metabolic model of Desulfovibrio vulgaris (strain Miyazaki F / DSM 19637): 8 reactions and 11 genes.
The model assigns no subsystems; reactions are grouped by the KEGG pathway of their KEGG reaction, so a group may be only a fragment of its pathway. Arrows are two-way because the pipeline did not curate directions.

reaction | equation | compartment | EC | gene rule | PMID
Phenylacetate:CoA ligase | diphosphate(3-) + AMP + phenylacetyl-CoA(4-) <=> CoA + ATP + phenylacetate | intracellular | 6.2.1.-, 6.2.1.30 | DvMF_0442 or DvMF_0662 or DvMF_1153 or DvMF_1721 or DvMF_2446 | -
R09840 | H2O + phenylacetyl-CoA(4-) <=> H(+) + CoA + phenylacetate | intracellular | 3.1.2.- | DvMF_2152 | -
L-phenylalanine carboxy-lyase (phenylethylamine-forming) | H(+) + L-phenylalanine <=> CO(2) + phenylethylamine | intracellular | 4.1.1.28, 4.1.1.53 | DvMF_2916 | -
L-Phenylalanine:2-oxoglutarate aminotransferase | 2-oxoglutarate + L-phenylalanine <=> keto-phenylpyruvate + L-glutamate | intracellular | 2.6.1.1, 2.6.1.24, 2.6.1.42, 2.6.1.5, 2.6.1.57, 2.6.1.58, 2.6.1.60, 2.6.1.7, 2.6.1.9 | DvMF_0908 or DvMF_2204 or DvMF_2889 | -
L-phenylalanine:NAD+ oxidoreductase (deaminating) | H2O + NAD(+) + L-phenylalanine <=> H(+) + NADH(2-) + NH4(+) + keto-phenylpyruvate | intracellular | 1.4.1.20, 1.4.1.9 | DvMF_0908 or DvMF_2204 or DvMF_2889 | -
acetaldehyde:NAD+ oxidoreductase (CoA-acetylating) | H(+) + NADH(2-) + acetyl-CoA(4-) <=> CoA + acetaldehyde + NAD(+) | intracellular | 1.2.1.10 | DvMF_2322 | -
L-Phenylalanine:oxygen oxidoreductase (deaminating) | H2O + dioxygen + L-phenylalanine <=> NH4(+) + keto-phenylpyruvate + hydrogen peroxide | intracellular | 1.4.3.2 | DvMF_0908 or DvMF_2204 or DvMF_2889 | -
L-phenylalanine:pyruvate aminotransferase | pyruvate + L-phenylalanine <=> keto-phenylpyruvate + L-alanine zwitterion | intracellular | 2.6.1.58 | DvMF_0908 or DvMF_2204 or DvMF_2889 | -

Subsystem: Phenylalanine metabolism